Cardiolipin Biosynthesis CL(22:5(4Z,7Z,10Z,13Z,16Z)/22:5(7Z,10Z,13Z,16Z,19Z)/20:5(5Z,8Z,11Z,14Z,17Z)/18:0) (SMP0342141)

Organism: Mus musculus
Category: Metabolite Pathway / Metabolic

Description:
Cardiolipin (CL) is an important component of the inner mitochondrial membrane where it constitutes about 20% of the total lipid composition. It is essential for the optimal function of numerous enzymes that are involved in mitochondrial energy metabolism (Wikipedia). Cardiolipin biosynthesis occurs mainly in the mitochondria, but there also exists an alternative synthesis route for CDP-diacylglycerol that takes place in the endoplasmic reticulum. This second route may supplement this pathway. All membrane-localized enzymes are coloured dark green in the image. First, dihydroxyacetone phosphate (or glycerone phosphate) from glycolysis is used by the cytosolic enzyme glycerol-3-phosphate dehydrogenase [NAD(+)] to synthesize sn-glycerol 3-phosphate. Second, the mitochondrial outer membrane enzyme glycerol-3-phosphate acyltransferase esterifies an acyl-group to the sn-1 position of sn-glycerol 3-phosphate to form 1-acyl-sn-glycerol 3-phosphate (lysophosphatidic acid or LPA). Third, the enzyme 1-acyl-sn-glycerol-3-phosphate acyltransferase converts LPA into phosphatidic acid (PA or 1,2-diacyl-sn-glycerol 3-phosphate) by esterifying an acyl-group to the sn-2 position of the glycerol backbone. PA is then transferred to the inner mitochondrial membrane to continue cardiolipin synthesis. Fourth, magnesium-dependent phosphatidate cytidylyltransferase catalyzes the conversion of PA into CDP-diacylglycerol. Fifth, CDP-diacylglycerol--glycerol-3-phosphate 3-phosphatidyltransferase synthesizes phosphatidylglycerophosphate (PGP). Sixth, phosphatidylglycerophosphatase and protein-tyrosine phosphatase dephosphorylates PGP to form phosphatidylglycerol (PG). Last, cardiolipin synthase catalyzes the synthesis of cardiolipin by transferring a phosphatidyl group from a second CDP-diacylglycerol to PG. It requires a divalent metal cation cofactor.

References:
PMID 3027100, PMID 3755721, PMID 3015943, PMID 1721057, PMID 16682971, PMID 16141072